One subsystem of Model Exported from COBRA Toolbox (emilpaulitz/PCM), a genome-scale metabolic model of an organism or community that the file does not name: 24 reactions and 9 genes.

reaction | equation | compartment | EC | gene rule | PMID
succinate:quinone oxidoreductase | Succinate + Quinone + 0.447799 prot_standard → 2 H+, proton + Hydroquinone + Fumarate | chloroplast | 1.3.5.1 | - | -
pyruvate:pyruvate acetaldehydetransferase (decarboxylating); | 2 Pyruvate + H+, proton + 1.04258 prot_G00942 → 2-Acetolactate + CO2, carbon dioxide | chloroplast | 2.2.1.6 | ATTsu_0_3G44400 | -
oxaloacetate carboxy-lyase (pyruvate-forming) | Oxaloacetate + H+, proton + 0.00354205 prot_G00175 → Pyruvate + CO2, carbon dioxide | chloroplast | 1.1.1.38, 1.1.1.40, 4.1.1.112 | ATTsu_0_1G71890 | -
ATP:pyruvate,water phosphotransferase | H2O, water + Adenosine 5-triphosphate + Pyruvate + 0.447799 prot_standard → Adenosine 5-monophosphate + Orthophosphate + Phosphoenolpyruvate + 2 H+, proton | chloroplast | 2.7.9.2 | - | -
acetaldehyde:NAD+ oxidoreductase (CoA-acetylating) (reversible) | NADH + [FA0705] CoA 2:0 [Acetyl coenzyme A] + H+, proton + 0.447799 prot_standard → Acetaldehyde + CoA + NAD+ | chloroplast | 1.2.1.10 | - | -
acetaldehyde:NAD+ oxidoreductase (CoA-acetylating) | Acetaldehyde + CoA + NAD+ + 0.447799 prot_standard → NADH + [FA0705] CoA 2:0 [Acetyl coenzyme A] + H+, proton | chloroplast | 1.2.1.10 | - | -
acetyl-CoA:3-methyl-2-oxobutanoate C-acetyltransferase (thioester-hydrolysing, carboxymethyl-forming); | H2O, water + [FA0705] CoA 2:0 [Acetyl coenzyme A] + 3-Methyl-2-oxobutanoate + 0.0353488 prot_G00113 → H+, proton + alpha-Isopropylmalate + CoA | chloroplast | 2.3.3.13 | ATTsu_0_1G27120 | -
(S)-malate:NADP+ oxidoreductase (reversible) | NADPH + Oxaloacetate + H+, proton + 0.00736568 prot_G01212 → NADP+ + Malate | chloroplast | 1.1.1.82 | ATTsu_0_5G57140 | -
(S)-malate:NAD+ oxidoreductase (decarboxylating) | Malate + NAD+ + 0.447799 prot_standard → NADH + Pyruvate + CO2, carbon dioxide | chloroplast | 1.1.1.38, 1.1.1.39 | - | -
pyruvate:carbon-dioxide ligase (ADP-forming) | Adenosine 5-triphosphate + Pyruvate + Bicarbonate + 0.447799 prot_standard → Adenosine 5-diphosphate + Orthophosphate + Oxaloacetate + H+, proton | chloroplast | 6.4.1.1 | - | -
phosphate:oxaloacetate carboxy-lyase (adding phosphate;phosphoenolpyruvate-forming) | Orthophosphate + Oxaloacetate + H+, proton + 0.447799 prot_standard → H2O, water + Phosphoenolpyruvate + CO2, carbon dioxide | chloroplast | 4.1.1.31 | - | -
pyruvaldehyde:NAD+ oxidoreductase; | H2O, water + Methylglyoxal + NAD+ + 0.447799 prot_standard → NADH + Pyruvate + 2 H+, proton | chloroplast | 1.2.1.22, 1.2.1.23 | - | -
(R)-S-Lactoylglutathione methylglyoxal-lyase (isomerizing) (reversible) | Glutathione + H+, proton + Methylglyoxal + 0.00597787 prot_Q8W593 → (R)-S-Lactoylglutathione | chloroplast | 4.4.1.5 | At1g67280 | -
(R)-S-Lactoylglutathione methylglyoxal-lyase (isomerizing) | (R)-S-Lactoylglutathione + 0.153322 prot_Q8W593 → Glutathione + H+, proton + Methylglyoxal | chloroplast | 4.4.1.5 | At1g67280 | -
2-oxopropanal:NADP+ oxidoreductase | H2O, water + NADP+ + Methylglyoxal + 0.447799 prot_standard → NADPH + Pyruvate + 2 H+, proton | chloroplast | 1.2.1.49 | - | -
acetaldehyde:NAD+ oxidoreductase | H2O, water + Acetaldehyde + NAD+ + 0.0696447 prot_Q8W033 → Acetate + NADH + 2 H+, proton | chloroplast | 1.2.1.3, 1.2.1.5 | At4g34240 | -
acetaldehyde:NADP+ oxidoreductase | H2O, water + NADP+ + Acetaldehyde + 0.447799 prot_standard → Acetate + NADPH + 2 H+, proton | chloroplast | 1.2.1.4, 1.2.1.5 | - | -
(S)-malate hydro-lyase (fumarate-forming) (reversible) | H2O, water + Fumarate + 0.447799 prot_standard → Malate | chloroplast | 4.2.1.2 | - | -
(S)-Malate:NADP+ oxidoreductase(oxaloacetate-decarboxylating) | NADP+ + Malate + 0.00354205 prot_G00175 → NADPH + Pyruvate + CO2, carbon dioxide | chloroplast | 1.1.1.40 | ATTsu_0_1G71890 | -
(S)-malate:NADP+ oxidoreductase | NADP+ + Malate + 0.00736568 prot_G01212 → NADPH + Oxaloacetate + H+, proton | chloroplast | 1.1.1.82 | ATTsu_0_5G57140 | -
(S)-malate hydro-lyase (fumarate-forming) | Malate + 0.447799 prot_standard → H2O, water + Fumarate | chloroplast | 4.2.1.2 | - | -
acetyl-CoA:3-methyl-2-oxobutanoate C-acetyltransferase (thioester-hydrolysing, carboxymethyl-forming); | H2O, water + [FA0705] CoA 2:0 [Acetyl coenzyme A] + 3-Methyl-2-oxobutanoate + 0.034979 prot_G00241 → H+, proton + alpha-Isopropylmalate + CoA | chloroplast | 2.3.3.13 | ATTsu_0_1G66520 | -
acetyl-CoA:3-methyl-2-oxobutanoate C-acetyltransferase (thioester-hydrolysing, carboxymethyl-forming); | H2O, water + [FA0705] CoA 2:0 [Acetyl coenzyme A] + 3-Methyl-2-oxobutanoate + 0.0284185 prot_G01567 → H+, proton + alpha-Isopropylmalate + CoA | chloroplast | 2.3.3.13 | ATTsu_0_5G29860 | -
acetyl-CoA:3-methyl-2-oxobutanoate C-acetyltransferase (thioester-hydrolysing, carboxymethyl-forming); | H2O, water + [FA0705] CoA 2:0 [Acetyl coenzyme A] + 3-Methyl-2-oxobutanoate + 0.0284228 prot_G01534 → H+, proton + alpha-Isopropylmalate + CoA | chloroplast | 2.3.3.13 | ATTsu_0_5G29870 | -

Genes: ATTsu_0_3G44400, ATTsu_0_1G71890, ATTsu_0_5G57140, At4g34240, ATTsu_0_1G27120, ATTsu_0_1G66520, ATTsu_0_5G29860, ATTsu_0_5G29870, At1g67280

Subsystem: Pyruvate metabolism